One subsystem of Lactobacillus paucivorans strain DSM 22467 (Tjmoutinho/Lactobacillus), a genome-scale metabolic model of Levilactobacillus paucivorans: 3 reactions and 3 genes.
The model file names no subsystems; reactions are grouped by the subsystem or pathway that their identifiers have in BiGG, VMH, KEGG or MetaCyc, so a group may be only a fragment of its pathway.

1. (R,R)-Butane-2,3-diol:NAD+ oxidoreductase, EC 1.1.1.4
   NAD + BDOH <-> NADH + H+ + ACTN  (cytosol)
   Genes: 616990_._3_._peg_._2097

2. (R)-Acetoin racemase, EC 5.1.2.4
   ACTN <-> (S)-Acetoin  (cytosol)
   Genes: 616990_._3_._peg_._1044 or 616990_._3_._peg_._535

3. Acetoin:NAD+ oxidoreductase, EC 1.1.1.-, 1.1.1.304, 1.1.1.5
   NAD + ACTN <-> NADH + H+ + DTYL  (cytosol)
   Genes: 616990_._3_._peg_._2097

Genes: 616990_._3_._peg_._2097, 616990_._3_._peg_._1044, 616990_._3_._peg_._535

Subsystem: Butanoate metabolism